A KEGG organism pathway
Organism: Corynebacterium pseudotuberculosis FRC41 (Prokaryotes > Bacteria > Actinomycetota > Corynebacterium)
Genes are placed on KEGG's reference pathway by orthology. The organism may not use every step.

## Reaction sequence 1
1) Octanoyl-[acp] => [Lipoyl-carrier protein E2]-N6-octanoyl-L-lysine. Octanoyl-[acp] + Lipoyl-carrier protein E2 <=> [Lipoyl-carrier protein E2]-N6-octanoyl-L-lysine + Acyl-carrier protein (R12427, EC 2.3.1.181). Catalysed by lipoyl(octanoyl) transferase: lipB (CPFRC_07260).
2) [Lipoyl-carrier protein E2]-N6-octanoyl-L-lysine => Enzyme N6-(dihydrolipoyl)lysine. [Lipoyl-carrier protein E2]-N6-octanoyl-L-lysine + [Fe-S] cluster scaffold protein carrying a [4Fe-4S]2+ cluster + 2 S-Adenosyl-L-methionine + 2 Reduced [2Fe-2S] ferredoxin + 8 H+ <=> Enzyme N6-(dihydrolipoyl)lysine + [Fe-S] cluster scaffold protein + 2 Hydrogen sulfide + 4 Fe2+ + 2 L-Methionine + 2 5'-Deoxyadenosine + 2 Oxidized [2Fe-2S] ferredoxin (R12423, EC 2.8.1.8). Catalysed by lipoyl synthase: lipA (CPFRC_07265).
3) From the substrate of step 1: Octanoyl-[acp] => [Glycine cleavage system H]-N6-octanoyl-L-lysine. Octanoyl-[acp] + Glycine cleavage system H <=> [Glycine cleavage system H]-N6-octanoyl-L-lysine + Acyl-carrier protein (R12428, EC 2.3.1.181). Catalysed by lipoyl(octanoyl) transferase: lipB.
4) [Glycine cleavage system H]-N6-octanoyl-L-lysine => Dihydrolipoylprotein. [Glycine cleavage system H]-N6-octanoyl-L-lysine + [Fe-S] cluster scaffold protein carrying a [4Fe-4S]2+ cluster + 2 S-Adenosyl-L-methionine + 2 Reduced [2Fe-2S] ferredoxin + 8 H+ <=> Dihydrolipoylprotein + [Fe-S] cluster scaffold protein + 2 Hydrogen sulfide + 4 Fe2+ + 2 L-Methionine + 2 5'-Deoxyadenosine + 2 Oxidized [2Fe-2S] ferredoxin (R12424, EC 2.8.1.8). Catalysed by lipoyl synthase: lipA.

## Reaction sequence 2
1) Glycine + Lipoylprotein <=> [Protein]-S8-aminomethyldihydrolipoyllysine + CO2 (R03425, EC 1.4.4.2). Catalysed by glycine cleavage system P protein (glycine dehydrogenase): gcvP (CPFRC_07240).
2) [Protein]-S8-aminomethyldihydrolipoyllysine + Tetrahydrofolate <=> Dihydrolipoylprotein + 5,10-Methylenetetrahydrofolate + Ammonia (R04125, EC 2.1.2.10). Catalysed by glycine cleavage system T protein (aminomethyltransferase): gcvT (CPFRC_07245).
3) Dihydrolipoylprotein <=> Lipoylprotein. Dihydrolipoylprotein + NAD+ <=> Lipoylprotein + NADH + H+ (R03815, EC 1.8.1.4). Catalysed by dihydrolipoyl dehydrogenase: lpdA (CPFRC_01235).
4) From the substrate of step 2: Glycine + Tetrahydrofolate => Ammonia + 5,10-Methylenetetrahydrofolate. Glycine + Tetrahydrofolate + NAD+ <=> 5,10-Methylenetetrahydrofolate + Ammonia + CO2 + NADH + H+ (R01221, EC 1.4.1.27). Catalysed by glycine cleavage system P protein (glycine dehydrogenase): gcvP; dihydrolipoyl dehydrogenase: lpdA; glycine cleavage system T protein (aminomethyltransferase): gcvT; glycine cleavage system H protein: gcvH (CPFRC_07250).

## Further reactions
* Pyruvate + Thiamin diphosphate => 2-(alpha-Hydroxyethyl)thiamine diphosphate. Pyruvate + Thiamin diphosphate <=> 2-(alpha-Hydroxyethyl)thiamine diphosphate + CO2 (R00014, EC 1.2.4.1). Catalysed by pyruvate dehydrogenase E1 component: aceE (CPFRC_07550).
* 2-(alpha-Hydroxyethyl)thiamine diphosphate + Enzyme N6-(lipoyl)lysine <=> [Dihydrolipoyllysine-residue acetyltransferase] S-acetyldihydrolipoyllysine + Thiamin diphosphate (R03270, EC 1.2.4.1). Catalysed by pyruvate dehydrogenase E1 component: aceE.
* Enzyme N6-(dihydrolipoyl)lysine <=> Enzyme N6-(lipoyl)lysine. Enzyme N6-(dihydrolipoyl)lysine + NAD+ <=> Enzyme N6-(lipoyl)lysine + NADH + H+ (R07618, EC 1.8.1.4). Catalysed by dihydrolipoyl dehydrogenase: lpdA.
* 2-Oxoglutarate + Thiamin diphosphate => 3-Carboxy-1-hydroxypropyl-ThPP. 2-Oxoglutarate + Thiamin diphosphate <=> 3-Carboxy-1-hydroxypropyl-ThPP + CO2 (R00621, EC 1.2.4.2). Catalysed by multifunctional 2-oxoglutarate metabolism enzyme: CPFRC_04010.
* 3-Carboxy-1-hydroxypropyl-ThPP + Enzyme N6-(lipoyl)lysine <=> [Dihydrolipoyllysine-residue succinyltransferase] S-succinyldihydrolipoyllysine + Thiamin diphosphate (R03316, EC 1.2.4.2). Catalysed by multifunctional 2-oxoglutarate metabolism enzyme: CPFRC_04010.
* [Dihydrolipoyllysine-residue succinyltransferase] S-succinyldihydrolipoyllysine => Succinyl-CoA + Enzyme N6-(dihydrolipoyl)lysine. Succinyl-CoA + Enzyme N6-(dihydrolipoyl)lysine <=> CoA + [Dihydrolipoyllysine-residue succinyltransferase] S-succinyldihydrolipoyllysine (R02570, EC 2.3.1.61). Catalysed by multifunctional 2-oxoglutarate metabolism enzyme: CPFRC_04010.

The pathway described above: Lipoic acid metabolism - Corynebacterium pseudotuberculosis FRC41
KEGG pathway cpu00785
Class: Metabolism > Metabolism of cofactors and vitamins

## Modules complete in this genome
* Glycine cleavage system (M00621)
* Lipoic acid biosynthesis, plants and bacteria, octanoyl-ACP => dihydrolipoyl-E2/H (M00881)
